Glycerophospholipid metabolism in Escherichia coli KTE31 (part 1 of 2)
Subsystem of AGORA2 Escherichia coli KTE31, a genome-scale metabolic model of Escherichia coli KTE31, version 2.01. It holds 190 reactions and 26 genes.

- 14-methyl-hexa-decanoyl-ACP + Coenzyme A <-> acyl carrier protein + fa12coa,Anteiso-C17:0 CoA Anteisoheptadecanoyl-CoA in the cytosol. 14-methyl-hexa-decanoyl-ACP[acyl-carrier-protein] transferase (EC 2.3.1.180), encoded by WES_RS12515.
- 2-methylbutanoyl-CoA(4-) + acyl carrier protein <-> 2-methylbutanoyl-ACP,2-methylbutyryl-ACP + Coenzyme A in the cytosol. 2-methylbutanoyl-CoA[acyl-carrier-protein] transferase (EC 2.3.1.180), encoded by WES_RS12515.
- 12-methyl-tetra-decanoyl-ACP + Coenzyme A <-> acyl carrier protein + fa4coa,Anteiso-C15:0 CoA Anteisopentadecanoyl-CoA in the cytosol. 12-methyl-tetra-decanoyl-ACP[acyl-carrier-protein] transferase (EC 2.3.1.180), encoded by WES_RS12515.
- acyl carrier protein + isobutyryl-CoA(4-) <-> 2-methylpropionyl-ACP,isobutyryl-ACP + Coenzyme A in the cytosol. 2-methylpropionyl-CoA[acyl-carrier-protein] transferase (EC 2.3.1.180), encoded by WES_RS12515.
- 14-methyl-pentadecanoyl-ACP + Coenzyme A <-> acyl carrier protein + fa6coa,Iso-C16:0 CoA Isohexadecanoyl-CoA in the cytosol. 14-methyl-pentadecanoyl-ACP[acyl-carrier-protein] transferase (EC 2.3.1.180), encoded by WES_RS12515.
- 15-methyl-hexa-decanoyl-ACP + Coenzyme A <-> acyl carrier protein + fa11coa, Iso-C17:0 CoA Isoheptadecanoyl-CoA in the cytosol. 15-methyl-hexa-decanoyl-ACP[acyl-carrier-protein] transferase (EC 2.3.1.180), encoded by WES_RS12515.
- 13-methyl-tetra-decanoyl-ACP + Coenzyme A <-> acyl carrier protein + fa3coa,Iso-C15:0 CoA Isopentadecanoyl-CoA in the cytosol. 13-methyl-tetra-decanoyl-ACP[acyl-carrier-protein] transferase (EC 2.3.1.180), encoded by WES_RS12515.
- 12-methyl-tridecanoyl-ACP + Coenzyme A <-> acyl carrier protein + fa1coa,Iso-C14:0 CoA Isotetradecanoyl-CoA in the cytosol. 12-methyl-tridecanoyl-ACP[acyl-carrier-protein] transferase (EC 2.3.1.180), encoded by WES_RS12515.
- acyl carrier protein + Isovaleryl-CoA <-> 3-methylbutanoyl-ACP,isovaleryl-ACP + Coenzyme A in the cytosol. 3-methylbutanoyl-CoA[acyl-carrier-protein] transferase (EC 2.3.1.180), encoded by WES_RS12515.
- Coenzyme A + Palmitoyl-ACP (n-C16:0ACP) <-> acyl carrier protein + Palmitoyl-CoA (n-C16:0CoA) in the cytosol. hexadecanoyl-ACP[acyl-carrier-protein] transferase (EC 2.3.1.180), encoded by WES_RS12515.
- Coenzyme A + Octadecanoyl-ACP (n-C18:0ACP) <-> acyl carrier protein + Stearoyl-CoA (n-C18:0CoA) in the cytosol. stearyl-ACP[acyl-carrier-protein] transferase (EC 2.3.1.180), encoded by WES_RS12515.
- Coenzyme A + Myristoyl-ACP (n-C14:0ACP) <-> acyl carrier protein + Tetradecanoyl-CoA (n-C14:0CoA) in the cytosol. tetradecanoyl-ACP[acyl-carrier-protein] transferase (EC 2.3.1.180), encoded by WES_RS12515.
- 1-tetradecanoyl-sn-glycerol 3-phosphate + Tetradecanoyl-CoA (n-C14:0CoA) -> Coenzyme A + 1,2-ditetradecanoyl-sn-glycerol 3-phosphate in the cytosol. myristoyl-1-acylglycerol-3-phosphate O-acyltransferase (EC 2.3.1.51), encoded by WES_RS03440.
- CTP + proton + 1,2-ditetradecanoyl-sn-glycerol 3-phosphate -> CDP-1,2-ditetradecanoylglycerol + Diphosphate in the cytosol. CDP-diacylglycerol synthetase (n-C14:0) (EC 2.7.7.41), encoded by WES_RS16975.
- CDP-1,2-ditetradecanoylglycerol + Water -> CMP + 2 proton + 1,2-ditetradecanoyl-sn-glycerol 3-phosphate in the cytosol. CDP-Diacylglycerol pyrophostatase (n-C14:0) (EC 3.6.1.26), encoded by WES_RS00935.
- CDP-1,2-ditetradecanoylglycerol + Glycerol 3-phosphate -> CMP + proton + Phosphatidylglycerophosphate (ditetradecanoyl, n-C14:0) in the cytosol. Phosphatidylglycerol synthase (n-C14:0) (EC 2.7.8.5), encoded by WES_RS08760.
- Water + Phosphatidylglycerophosphate (ditetradecanoyl, n-C14:0) -> Phosphatidylglycerol (ditetradecanoyl, n-C14:0) + hydrogenphosphate in the cytosol. phosphatidylglycerol phosphate phosphatase (n-C14:0) (EC 3.1.3.27), encoded by WES_RS15695 or WES_RS09485.
- 2 Phosphatidylglycerol (ditetradecanoyl, n-C14:0) <-> cardiolipin (tetratetradecanoyl, n-C14:0) + Glycerol in the cytosol. myristoyl-cardiolipin synthase (EC 2.7.8.-), encoded by WES_RS09330 or WES_RS14065.
- 2 Phosphatidylglycerol (dihexadecanoyl, n-C16:0) <-> cardiolipin (tetrahexadecanoyl, n-C16:0) + Glycerol in the cytosol. palmitoyl-cardiolipin synthase (EC 2.7.8.-), encoded by WES_RS14065 or WES_RS09330.
- 2 Phosphatidylglycerol (dioctadecanoyl, n-C18:0) <-> cardiolipin (tetraoctadecanoyl, n-C18:0) + Glycerol in the cytosol. stearoyl-cardiolipin synthase (EC 2.7.8.-), encoded by WES_RS09330 or WES_RS14065.
- 2 Phosphatidylglycerol (12-methyl-tetradecanoyl, anteiso-C15) <-> cardiolipin (12-methyl-tetradecanoyl, anteiso-C15) + Glycerol in the cytosol. anteisopentadecanoyl-cardiolipin synthase (EC 2.7.8.-), encoded by WES_RS14065 or WES_RS09330.
- 2 Phosphatidylglycerol (14-methyl-hexadecanoyl, anteiso-C17) <-> cardiolipin (14-methyl-hexadecanoyl, anteiso-C17) + Glycerol in the cytosol. anteisoheptadecanoyl-cardiolipin synthase (EC 2.7.8.-), encoded by WES_RS09330 or WES_RS14065.
- 2 Phosphatidylglycerol (12-methyltridecanoyl, iso-C14) <-> cardiolipin (12-methyl-tridecanoyl, iso-C14) + Glycerol in the cytosol. isotetradecanoyl-cardiolipin synthase (EC 2.7.8.-), encoded by WES_RS14065 or WES_RS09330.
- 2 Phosphatidylglycerol (13-methyltetradecanoyl, iso-C15) <-> cardiolipin (13-methyl-tetradecanoyl, iso-C15) + Glycerol in the cytosol. isopentadecanoyl-cardiolipin synthase (EC 2.7.8.-), encoded by WES_RS14065 or WES_RS09330.
- 2 Phosphatidylglycerol (14-methylpentadecanoyl, iso-C16) <-> cardiolipin (14-methyl-pentadecanoyl, iso-C16) + Glycerol in the cytosol. isohexadecanoyl-cardiolipin synthase (EC 2.7.8.-), encoded by WES_RS09330 or WES_RS14065.
- 2 Phosphatidylglycerol (15-methyl-hexadecanoyl, iso-C17) <-> cardiolipin (15-methyl-hexadecanoyl, iso-C17) + Glycerol in the cytosol. isoheptadecanoyl-cardiolipin synthase (EC 2.7.8.-), encoded by WES_RS09330 or WES_RS14065.
- Glycerol + Nicotinamide adenine dinucleotide -> glycerone + proton + Nicotinamide adenine dinucleotide - reduced in the cytosol. Glycerol dehydrogenase (EC 1.1.1.6), encoded by WES_RS14925 or WES_RS01095.
- ATP + Glycerol -> ADP + Glycerol 3-phosphate + proton in the cytosol. Glycerol Kinase (EC 2.7.1.30), encoded by WES_RS00975.
- Dodecanoyl-ACP (n-C12:0ACP) + Glycerol 3-phosphate -> 1-acyl-sn-glycerol 3-phosphate(2-) + acyl carrier protein in the cytosol. glycerol-3-phosphate acyltransferase (C12:0) (EC 2.3.1.15), encoded by WES_RS01635 or (WES_RS12525 and WES_RS03200).
- 1-acyl-sn-glycerol 3-phosphate(2-) + Dodecanoyl-ACP (n-C12:0ACP) -> acyl carrier protein + 1,2-didodecanoyl-sn-glycerol 3-phosphate in the cytosol. 1-tetradecanoyl-sn-glycerol 3-phosphate O-acyltransferase (n-C12:0) (EC 2.3.1.51), encoded by WES_RS03440.
- CTP + proton + 1,2-didodecanoyl-sn-glycerol 3-phosphate -> CDP-1,2-didodecanoylglycerol + Diphosphate in the cytosol. CDP-diacylglycerol synthetase (n-C12:0) (EC 2.7.7.41), encoded by WES_RS16975.
- CDP-1,2-didodecanoylglycerol + Water -> CMP + 2 proton + 1,2-didodecanoyl-sn-glycerol 3-phosphate in the cytosol. CDP-Diacylglycerol pyrophostatase (n-C12:0) (EC 3.6.1.26), encoded by WES_RS00935.
- CDP-1,2-didodecanoylglycerol + Glycerol 3-phosphate -> CMP + proton + Phosphatidylglycerophosphate (didodecanoyl, n-C12:0) in the cytosol. Phosphatidylglycerol synthase (n-C12:0) (EC 2.7.8.5), encoded by WES_RS08760.
- Water + Phosphatidylglycerophosphate (didodecanoyl, n-C12:0) -> Phosphatidylglycerol (didodecanoyl, n-C12:0) + hydrogenphosphate in the cytosol. phosphatidylglycerol phosphate phosphatase (n-C14:0) (EC 3.1.3.27), encoded by WES_RS15695 or WES_RS09485.
- CDP-1,2-didodecanoylglycerol + L-serine -> CMP + proton + phosphatidylserine (didodecanoyl, n-C12:0) in the cytosol. Phosphatidylserine syntase (n-C12:0) (EC 2.7.8.8), encoded by WES_RS05580.
- proton + phosphatidylserine (didodecanoyl, n-C12:0) -> Carbon dioxide + phosphatidylethanolamine (didodecanoyl, n-C12:0) in the cytosol. Phosphatidylserine decarboxylase (n-C12:0) (EC 4.1.1.65), encoded by WES_RS02170.
- 1-acyl-sn-glycerol 3-phosphate(2-) + Water -> laurate + Glycerol 3-phosphate + proton in the cytosol. Lysophospholipase L1 (2-acylglycerophosphotidate, n-C12:0) (EC 3.1.1.5), encoded by WES_RS20420.
- Glycerol 3-phosphate + Myristoyl-ACP (n-C14:0ACP) -> 1-tetradecanoyl-sn-glycerol 3-phosphate + acyl carrier protein in the cytosol. glycerol-3-phosphate acyltransferase (C14:0) (EC 2.3.1.15), encoded by WES_RS01635 or (WES_RS12525 and WES_RS03200).
- 1-tetradecanoyl-sn-glycerol 3-phosphate + Myristoyl-ACP (n-C14:0ACP) -> acyl carrier protein + 1,2-ditetradecanoyl-sn-glycerol 3-phosphate in the cytosol. 1-tetradecanoyl-sn-glycerol 3-phosphate O-acyltransferase (n-C14:0) (EC 2.3.1.51), encoded by WES_RS03440.
- 1-tetradecanoyl-sn-glycerol 3-phosphate + Water -> Glycerol 3-phosphate + proton + tetradecanoate (n-C14:0) in the cytosol. Lysophospholipase L1 (2-acylglycerophosphotidate, n-C14:0) (EC 3.1.1.5), encoded by WES_RS20420.
- Glycerol 3-phosphate + cis-tetradec-7-enoyl-[acyl-carrier protein] (n-C14:1) -> 1-tetradec-7-enoyl-sn-glycerol 3-phosphate + acyl carrier protein in the cytosol. glycerol-3-phosphate acyltransferase (C14:1) (EC 2.3.1.15), encoded by WES_RS01635 or (WES_RS03200 and WES_RS12525).
- 1-tetradec-7-enoyl-sn-glycerol 3-phosphate + cis-tetradec-7-enoyl-[acyl-carrier protein] (n-C14:1) -> acyl carrier protein + 1,2-ditetradec-7-enoyl-sn-glycerol 3-phosphate in the cytosol. 1-tetradec-7-enoyl-sn-glycerol 3-phosphate O-acyltransferase (n-C14:1) (EC 2.3.1.51), encoded by WES_RS03440.
- CTP + proton + 1,2-ditetradec-7-enoyl-sn-glycerol 3-phosphate -> CDP-1,2-ditetradec-7-enoylglycerol + Diphosphate in the cytosol. CDP-diacylglycerol synthetase (n-C14:1) (EC 2.7.7.41), encoded by WES_RS16975.
- CDP-1,2-ditetradec-7-enoylglycerol + Water -> CMP + 2 proton + 1,2-ditetradec-7-enoyl-sn-glycerol 3-phosphate in the cytosol. CDP-Diacylglycerol pyrophostatase (n-C14:1) (EC 3.6.1.26), encoded by WES_RS00935.
- CDP-1,2-ditetradec-7-enoylglycerol + Glycerol 3-phosphate -> CMP + proton + Phosphatidylglycerophosphate (ditetradec-7-enoyl, n-C14:1) in the cytosol. Phosphatidylglycerol synthase (n-C14:1) (EC 2.7.8.5), encoded by WES_RS08760.
- Water + Phosphatidylglycerophosphate (ditetradec-7-enoyl, n-C14:1) -> Phosphatidylglycerol (ditetradec-7-enoyl, n-C14:1) + hydrogenphosphate in the cytosol. phosphatidylglycerol phosphate phosphatase (n-C14:1) (EC 3.1.3.27), encoded by WES_RS15695 or WES_RS09485.
- CDP-1,2-ditetradec-7-enoylglycerol + L-serine -> CMP + proton + phosphatidylserine (ditetradec-7-enoyl, n-C14:1) in the cytosol. Phosphatidylserine syntase (n-C14:1) (EC 2.7.8.8), encoded by WES_RS05580.
- proton + phosphatidylserine (ditetradec-7-enoyl, n-C14:1) -> Carbon dioxide + phosphatidylethanolamine (ditetradec-7-enoyl, n-C14:1) in the cytosol. Phosphatidylserine decarboxylase (n-C14:1) (EC 4.1.1.65), encoded by WES_RS02170.
- 1-tetradec-7-enoyl-sn-glycerol 3-phosphate + Water -> Glycerol 3-phosphate + proton + tetradecenoate (n-C14:1) in the cytosol. Lysophospholipase L1 (2-acylglycerophosphotidate, n-C14:1) (EC 3.1.1.5), encoded by WES_RS20420.
- Glycerol 3-phosphate + Palmitoyl-ACP (n-C16:0ACP) -> 1-hexadecanoyl-sn-glycerol 3-phosphate + acyl carrier protein in the cytosol. glycerol-3-phosphate acyltransferase (C16:0) (EC 2.3.1.15), encoded by WES_RS01635 or (WES_RS12525 and WES_RS03200).
- 1-hexadecanoyl-sn-glycerol 3-phosphate + Palmitoyl-CoA (n-C16:0CoA) -> Coenzyme A + 1,2-dihexadecanoyl-sn-glycerol 3-phosphate in the cytosol. palmitoyl-1-acylglycerol-3-phosphate O-acyltransferase (EC 2.3.1.51), encoded by WES_RS03440.
- CTP + proton + 1,2-dihexadecanoyl-sn-glycerol 3-phosphate -> CDP-1,2-dihexadecanoylglycerol + Diphosphate in the cytosol. CDP-diacylglycerol synthetase (n-C16:0) (EC 2.7.7.41), encoded by WES_RS16975.
- CDP-1,2-dihexadecanoylglycerol + Water -> CMP + 2 proton + 1,2-dihexadecanoyl-sn-glycerol 3-phosphate in the cytosol. CDP-Diacylglycerol pyrophostatase (n-C16:0) (EC 3.6.1.26), encoded by WES_RS00935.
- CDP-1,2-dihexadecanoylglycerol + Glycerol 3-phosphate -> CMP + proton + Phosphatidylglycerophosphate (dihexadecanoyl, n-C16:0) in the cytosol. Phosphatidylglycerol synthase (n-C16:0) (EC 2.7.8.5), encoded by WES_RS08760.
- Water + Phosphatidylglycerophosphate (dihexadecanoyl, n-C16:0) -> Phosphatidylglycerol (dihexadecanoyl, n-C16:0) + hydrogenphosphate in the cytosol. phosphatidylglycerol phosphate phosphatase (n-C16:0) (EC 3.1.3.27), encoded by WES_RS15695 or WES_RS09485.
- CDP-1,2-dihexadecanoylglycerol + L-serine -> CMP + proton + phosphatidylserine (dihexadecanoyl, n-C16:0) in the cytosol. Phosphatidylserine syntase (n-C16:0) (EC 2.7.8.8), encoded by WES_RS05580.
- proton + phosphatidylserine (dihexadecanoyl, n-C16:0) -> Carbon dioxide + phosphatidylethanolamine (dihexadecanoyl, n-C16:0) in the cytosol. Phosphatidylserine decarboxylase (n-C16:0) (EC 4.1.1.65), encoded by WES_RS02170.
- 1-hexadecanoyl-sn-glycerol 3-phosphate + Palmitoyl-ACP (n-C16:0ACP) -> acyl carrier protein + 1,2-dihexadecanoyl-sn-glycerol 3-phosphate in the cytosol. 1-hexadecanoyl-sn-glycerol 3-phosphate O-acyltransferase (n-C16:0) (EC 2.3.1.51), encoded by WES_RS03440.
- 1-hexadecanoyl-sn-glycerol 3-phosphate + Water -> Glycerol 3-phosphate + proton + Hexadecanoate (n-C16:0) in the cytosol. Lysophospholipase L1 (2-acylglycerophosphotidate, n-C16:0) (EC 3.1.1.5), encoded by WES_RS20420.
- Glycerol 3-phosphate + cis-hexadec-9-enoyl-[acyl-carrier protein] (n-C16:1) -> 1-hexadec-9-enoyl-sn-glycerol 3-phosphate + acyl carrier protein in the cytosol. glycerol-3-phosphate acyltransferase (C16:1) (EC 2.3.1.15), encoded by WES_RS01635 or (WES_RS12525 and WES_RS03200).
- 1-hexadec-9-enoyl-sn-glycerol 3-phosphate + cis-hexadec-9-enoyl-[acyl-carrier protein] (n-C16:1) -> acyl carrier protein + 1,2-dihexadec-9-enoyl-sn-glycerol 3-phosphate in the cytosol. 1-hexadec-7-enoyl-sn-glycerol 3-phosphate O-acyltransferase (n-C16:1) (EC 2.3.1.51), encoded by WES_RS03440.
- CTP + proton + 1,2-dihexadec-9-enoyl-sn-glycerol 3-phosphate -> CDP-1,2-dihexadec-9-enoylglycerol + Diphosphate in the cytosol. CDP-diacylglycerol synthetase (n-C16:1) (EC 2.7.7.41), encoded by WES_RS16975.
- CDP-1,2-dihexadec-9-enoylglycerol + Water -> CMP + 2 proton + 1,2-dihexadec-9-enoyl-sn-glycerol 3-phosphate in the cytosol. CDP-Diacylglycerol pyrophostatase (n-C16:1) (EC 3.6.1.26), encoded by WES_RS00935.
- CDP-1,2-dihexadec-9-enoylglycerol + Glycerol 3-phosphate -> CMP + proton + Phosphatidylglycerophosphate (dihexadec-9-enoyl, n-C16:1) in the cytosol. Phosphatidylglycerol synthase (n-C16:1) (EC 2.7.8.5), encoded by WES_RS08760.
- Water + Phosphatidylglycerophosphate (dihexadec-9-enoyl, n-C16:1) -> Phosphatidylglycerol (dihexadec-9-enoyl, n-C16:1) + hydrogenphosphate in the cytosol. phosphatidylglycerol phosphate phosphatase (n-C16:1) (EC 3.1.3.27), encoded by WES_RS15695 or WES_RS09485.
- CDP-1,2-dihexadec-9-enoylglycerol + L-serine -> CMP + proton + phosphatidylserine (dihexadec-9-enoyl, n-C16:1) in the cytosol. Phosphatidylserine syntase (n-C16:1) (EC 2.7.8.8), encoded by WES_RS05580.
- proton + phosphatidylserine (dihexadec-9-enoyl, n-C16:1) -> Carbon dioxide + phosphatidylethanolamine (dihexadec-9enoyl, n-C16:1) in the cytosol. Phosphatidylserine decarboxylase (n-C16:1) (EC 4.1.1.65), encoded by WES_RS02170.
- 1-hexadec-9-enoyl-sn-glycerol 3-phosphate + Water -> Glycerol 3-phosphate + proton + Hexadecenoate (n-C16:1) in the cytosol. Lysophospholipase L1 (2-acylglycerophosphotidate, n-C16:1) (EC 3.1.1.5), encoded by WES_RS20420.
- Glycerol 3-phosphate + Octadecanoyl-ACP (n-C18:0ACP) -> 1-octadecanoyl-sn-glycerol 3-phosphate + acyl carrier protein in the cytosol. glycerol-3-phosphate acyltransferase (C18:0) (EC 2.3.1.15), encoded by WES_RS01635 or (WES_RS12525 and WES_RS03200).
- 1-octadecanoyl-sn-glycerol 3-phosphate + Stearoyl-CoA (n-C18:0CoA) -> Coenzyme A + 1,2-dioctadecanoyl-sn-glycerol 3-phosphate in the cytosol. stearoyl-1-acylglycerol-3-phosphate O-acyltransferase (EC 2.3.1.51), encoded by WES_RS03440.
- CTP + proton + 1,2-dioctadecanoyl-sn-glycerol 3-phosphate -> CDP-1,2-dioctadecanoylglycerol + Diphosphate in the cytosol. CDP-diacylglycerol synthetase (n-C18:0) (EC 2.7.7.41), encoded by WES_RS16975.
- CDP-1,2-dioctadecanoylglycerol + Water -> CMP + 2 proton + 1,2-dioctadecanoyl-sn-glycerol 3-phosphate in the cytosol. CDP-Diacylglycerol pyrophostatase (n-C18:0) (EC 3.6.1.26), encoded by WES_RS00935.
- CDP-1,2-dioctadecanoylglycerol + Glycerol 3-phosphate -> CMP + proton + Phosphatidylglycerophosphate (dioctadecanoyl, n-C18:0) in the cytosol. Phosphatidylglycerol synthase (n-C18:0) (EC 2.7.8.5), encoded by WES_RS08760.
- Water + Phosphatidylglycerophosphate (dioctadecanoyl, n-C18:0) -> Phosphatidylglycerol (dioctadecanoyl, n-C18:0) + hydrogenphosphate in the cytosol. phosphatidylglycerol phosphate phosphatase (n-C18:0) (EC 3.1.3.27), encoded by WES_RS15695 or WES_RS09485.
- CDP-1,2-dioctadecanoylglycerol + L-serine -> CMP + proton + phosphatidylserine (dioctadecanoyl, n-C18:0) in the cytosol. Phosphatidylserine syntase (n-C18:0) (EC 2.7.8.8), encoded by WES_RS05580.
- proton + phosphatidylserine (dioctadecanoyl, n-C18:0) -> Carbon dioxide + phosphatidylethanolamine (dioctadecanoyl, n-C18:0) in the cytosol. Phosphatidylserine decarboxylase (n-C18:0) (EC 4.1.1.65), encoded by WES_RS02170.
- 1-octadecanoyl-sn-glycerol 3-phosphate + Octadecanoyl-ACP (n-C18:0ACP) -> acyl carrier protein + 1,2-dioctadecanoyl-sn-glycerol 3-phosphate in the cytosol. 1-octadecanoyl-sn-glycerol 3-phosphate O-acyltransferase (n-C18:0) (EC 2.3.1.51), encoded by WES_RS03440.
- 1-octadecanoyl-sn-glycerol 3-phosphate + Water -> Glycerol 3-phosphate + proton + octadecanoate (n-C18:0) in the cytosol. Lysophospholipase L1 (2-acylglycerophosphotidate, n-C18:0) (EC 3.1.1.5), encoded by WES_RS20420.
- Glycerol 3-phosphate + cis-octadec-11-enoyl-[acyl-carrier protein] (n-C18:1) -> 1-octadec-11-enoyl-sn-glycerol 3-phosphate + acyl carrier protein in the cytosol. glycerol-3-phosphate acyltransferase (C18:1) (EC 2.3.1.15), encoded by WES_RS01635 or (WES_RS12525 and WES_RS03200).
- 1-octadec-11-enoyl-sn-glycerol 3-phosphate + cis-octadec-11-enoyl-[acyl-carrier protein] (n-C18:1) -> acyl carrier protein + 1,2-dioctadec-11-enoyl-sn-glycerol 3-phosphate in the cytosol. 1-octadec-7-enoyl-sn-glycerol 3-phosphate O-acyltransferase (n-C18:1) (EC 2.3.1.51), encoded by WES_RS03440.
- CTP + proton + 1,2-dioctadec-11-enoyl-sn-glycerol 3-phosphate -> CDP-1,2-dioctadec-11-enoylglycerol + Diphosphate in the cytosol. CDP-diacylglycerol synthetase (n-C18:1) (EC 2.7.7.41), encoded by WES_RS16975.
- CDP-1,2-dioctadec-11-enoylglycerol + Water -> CMP + 2 proton + 1,2-dioctadec-11-enoyl-sn-glycerol 3-phosphate in the cytosol. CDP-Diacylglycerol pyrophostatase (n-C18:1) (EC 3.6.1.26), encoded by WES_RS00935.
- CDP-1,2-dioctadec-11-enoylglycerol + Glycerol 3-phosphate -> CMP + proton + Phosphatidylglycerophosphate (dioctadec-11-enoyl, n-C18:1) in the cytosol. Phosphatidylglycerol synthase (n-C18:1) (EC 2.7.8.5), encoded by WES_RS08760.
- Water + Phosphatidylglycerophosphate (dioctadec-11-enoyl, n-C18:1) -> Phosphatidylglycerol (dioctadec-11-enoyl, n-C18:1) + hydrogenphosphate in the cytosol. phosphatidylglycerol phosphate phosphatase (n-C18:1) (EC 3.1.3.27), encoded by WES_RS15695 or WES_RS09485.
- CDP-1,2-dioctadec-11-enoylglycerol + L-serine -> CMP + proton + phosphatidylserine (dioctadec-11-enoyl, n-C18:1) in the cytosol. Phosphatidylserine syntase (n-C18:1) (EC 2.7.8.8), encoded by WES_RS05580.
- proton + phosphatidylserine (dioctadec-11-enoyl, n-C18:1) -> Carbon dioxide + phosphatidylethanolamine (dioctadec-11-enoyl, n-C18:1) in the cytosol. Phosphatidylserine decarboxylase (n-C18:1) (EC 4.1.1.65), encoded by WES_RS02170.
- 1-octadec-11-enoyl-sn-glycerol 3-phosphate + Water -> Glycerol 3-phosphate + proton + octadecenoate (n-C18:1) in the cytosol. Lysophospholipase L1 (2-acylglycerophosphotidate, n-C18:1) (EC 3.1.1.5), encoded by WES_RS20420.
- fa4coa,Anteiso-C15:0 CoA Anteisopentadecanoyl-CoA + Glycerol 3-phosphate + proton -> 1-anteisopentadecanoyl-sn-glycerol 3-phosphate (12-methyl-tetradecanoyl, anteiso-C15) + Coenzyme A in the cytosol. anteisopentadecanoyl-glycerol-3-phosphate O-acyltransferase (EC 2.3.1.15), encoded by WES_RS01635 or (WES_RS12525 and WES_RS03200).
- 1-anteisopentadecanoyl-sn-glycerol 3-phosphate (12-methyl-tetradecanoyl, anteiso-C15) + fa4coa,Anteiso-C15:0 CoA Anteisopentadecanoyl-CoA -> Coenzyme A + proton + 1,2-dianteisopentadecanoyl-sn-glycerol 3-phosphate (12-methyl-tetradecanoyl, anteiso-C15) in the cytosol. anteisopentadecanoyl-1-acylglycerol-3-phosphate O-acyltransferase (EC 2.3.1.51), encoded by WES_RS03440.
- CTP + proton + 1,2-dianteisopentadecanoyl-sn-glycerol 3-phosphate (12-methyl-tetradecanoyl, anteiso-C15) -> CDP-1,2-dianteisopentadecanoylglycerol (12-methyl-tetradecanoyl, anteiso-C15) + Diphosphate in the cytosol. anteisopentadecanoyl-phosphatidate cytidylyltransferase (EC 2.7.7.41), encoded by WES_RS16975.
- CDP-1,2-dianteisopentadecanoylglycerol (12-methyl-tetradecanoyl, anteiso-C15) + Glycerol 3-phosphate -> CMP + proton + Phosphatidylglycerophosphate (12-methyl-tetradecanoyl, anteiso-C15) in the cytosol. anteisopentadecanoyl-CDPdiacylglycerolsn-glycerol-3-phosphate 3-phosphatidyltransferase (EC 2.7.8.5), encoded by WES_RS08760.
- Water + Phosphatidylglycerophosphate (12-methyl-tetradecanoyl, anteiso-C15) -> Phosphatidylglycerol (12-methyl-tetradecanoyl, anteiso-C15) + hydrogenphosphate in the cytosol. anteisopentadecanoyl-Phosphatidylglycerophosphate phosphohydrolase (EC 3.1.3.27), encoded by WES_RS15695 or WES_RS09485.
- CDP-1,2-dianteisopentadecanoylglycerol (12-methyl-tetradecanoyl, anteiso-C15) + L-serine -> CMP + proton + Phosphatidylserine (12-methyl-tetradecanoyl, anteiso-C15) in the cytosol. anteisopentadecanoyl-CDPdiacylglycerol-serine O-phosphatidyltransferase (EC 2.7.8.8), encoded by WES_RS05580.
- proton + Phosphatidylserine (12-methyl-tetradecanoyl, anteiso-C15) -> Carbon dioxide + Phosphatidylethanolamine (12-methyl-tetradecanoyl, anteiso-C15) in the cytosol. anteisopentadecanoyl-phosphatidylserine decarboxylase (EC 4.1.1.65), encoded by WES_RS02170.
- fa12coa,Anteiso-C17:0 CoA Anteisoheptadecanoyl-CoA + Glycerol 3-phosphate -> 1-anteisoheptadecanoyl-sn-glycerol 3-phosphate (14-methyl-hexadecanoyl, anteiso-C17) + Coenzyme A in the cytosol. anteisoheptadecanoyl-glycerol-3-phosphate O-acyltransferase (EC 2.3.1.15), encoded by WES_RS01635 or (WES_RS12525 and WES_RS03200).
- 1-anteisoheptadecanoyl-sn-glycerol 3-phosphate (14-methyl-hexadecanoyl, anteiso-C17) + fa12coa,Anteiso-C17:0 CoA Anteisoheptadecanoyl-CoA -> Coenzyme A + 1,2-dianteisoheptadecanoyl-sn-glycerol 3-phosphate (14-methyl-hexadecanoyl, anteiso-C17) in the cytosol. anteisoheptadecanoyl-1-acylglycerol-3-phosphate O-acyltransferase (EC 2.3.1.51), encoded by WES_RS03440.
- CTP + proton + 1,2-dianteisoheptadecanoyl-sn-glycerol 3-phosphate (14-methyl-hexadecanoyl, anteiso-C17) -> CDP-1,2-dianteisoheptadecanoylglycerol (14-methyl-hexadecanoyl, anteiso-C17) + Diphosphate in the cytosol. anteisoheptadecanoyl-phosphatidate cytidylyltransferase (EC 2.7.7.41), encoded by WES_RS16975.
- CDP-1,2-dianteisoheptadecanoylglycerol (14-methyl-hexadecanoyl, anteiso-C17) + Glycerol 3-phosphate -> CMP + proton + Phosphatidylglycerophosphate (14-methyl-hexadecanoyl, anteiso-C17) in the cytosol. anteisoheptadecanoyl-CDPdiacylglycerolsn-glycerol-3-phosphate 3-phosphatidyltransferase (EC 2.7.8.5), encoded by WES_RS08760.